BiGGr 562_60468: Murein Recycling
Organism: Escherichia coli (genome 562.60468)
5 reactions and 5 genes.
The model file names no subsystems; reactions are grouped by the subsystem or pathway that their identifiers have in BiGG, VMH, KEGG or MetaCyc, so a group may be only a fragment of its pathway.

- N-acetyl-D-glucosamine + ATP(4-) => N-acetyl-D-glucosamine 6-phosphate(2-) + ADP(3-) + hydron in the cytosol. N-acetylglucosamine kinase (EC 2.7.1.59), encoded by EJMNANGC_01019.
- L-alanyl-D-glutamate(1-) <=> L-alanyl-L-glutamate(1-) in the cytosol. L-alanyl-gamma-glutamate epimerase (EC 5.1.1.20), encoded by EJMNANGC_01294.
- L-alanyl-L-glutamate(1-) + H2O => L-alanine + L-glutamate(1-) in the cytosol. L-alanyl-gamma-L-glutamate peptidase (EC 3.4.13.18), encoded by EJMNANGC_04409.
- 1,6-anhydro-N-acetyl-beta-muramate + ATP(4-) + H2O => N-acetyl-beta-muramate 6-phosphate + ADP(3-) + hydron in the cytosol. 1,6-anhydrous-N-Acetylmuramate kinase, encoded by EJMNANGC_01613.
- D-alanyl-D-alanine zwitterion + H2O => 2 D-alanine in the cytosol. D-alanine-D-alanine dipeptidase (EC 3.4.13.22), encoded by EJMNANGC_01459.

Genes: EJMNANGC_01019, EJMNANGC_01294, EJMNANGC_04409, EJMNANGC_01613, EJMNANGC_01459